Pathway: Metabolic pathways - Methylorubrum extorquens AM1 (part 6 of 8)
KEGG pathway mea01100
Organism: Methylorubrum extorquens AM1 (Prokaryotes > Bacteria > Alphaproteobacteria > Methylorubrum)
The steps and any description are KEGG's general ones. This genome's genes are matched to them by orthology.

## Further reactions
* Malonyl-[acyl-carrier protein] + Hexadecanoyl-[acp] <=> 3-Oxostearoyl-[acp]. Hexadecanoyl-[acp] + Malonyl-[acyl-carrier protein] <=> 3-Oxostearoyl-[acp] + Acyl-carrier protein + CO2 (R07762, EC 2.3.1.179, 2.3.1.41). Catalysed by 3-oxoacyl-[acyl-carrier-protein] synthase I: fabB; 3-oxoacyl-[acyl-carrier-protein] synthase II: fabF, Mex_1p4994, Mex_1p4995.
* 3-Oxostearoyl-[acp] <=> (3R)-3-Hydroxyoctadecanoyl-[acyl-carrier protein]. 3-Oxostearoyl-[acp] + NADPH + H+ <=> (3R)-3-Hydroxyoctadecanoyl-[acyl-carrier protein] + NADP+ (R07763, EC 1.1.1.100). Catalysed by 3-oxoacyl-[acyl-carrier protein] reductase: Mex_1p0182, fabG, Mex_1p3648, Mex_1p4993, Mex_1p5043.
* (3R)-3-Hydroxyoctadecanoyl-[acyl-carrier protein] <=> (2E)-Octadecenoyl-[acp]. (3R)-3-Hydroxyoctadecanoyl-[acyl-carrier protein] <=> (2E)-Octadecenoyl-[acp] + H2O (R07764, EC 2.3.1.-, 4.2.1.-). Catalysed by 3-hydroxyacyl-[acyl-carrier-protein] dehydratase: Mex_1p4996, fabZ.
* (2E)-Octadecenoyl-[acp] <=> Octadecanoyl-[acyl-carrier protein]. (2E)-Octadecenoyl-[acp] + NADH + H+ <=> Octadecanoyl-[acyl-carrier protein] + NAD+ (R07765, EC 1.3.1.9). Catalysed by enoyl-[acyl-carrier protein] reductase I: fabI.
* Retinol <=> Retinal. Retinol + NAD+ <=> Retinal + NADH + H+ (R02124, EC 1.1.1.1). Catalysed by alcohol dehydrogenase, propanol-preferring: Mex_1p3803.
* CoA <=> Acyl-carrier protein. CoA + Apo-[acyl-carrier protein] <=> Adenosine 3',5'-bisphosphate + Acyl-carrier protein (R01625, EC 2.7.8.7, 2.7.8.-). Catalysed by holo-[acyl-carrier protein] synthase: acpS (Mex_1p2272); 4'-phosphopantetheinyl transferase: Mex_1p1374.
* Pantetheine 4'-phosphate <=> Dephospho-CoA. Dephospho-CoA + H2O <=> Pantetheine 4'-phosphate + AMP (R03036, EC 3.6.1.9). Catalysed by nucleoside triphosphate diphosphatase: mazG (Mex_1p4291).
* Acetyl-CoA <=> Malonyl-CoA. Malonyl-CoA <=> Acetyl-CoA + CO2 (R00233, EC 4.1.1.9). Catalysed by malonyl-CoA decarboxylase: matA (Mex_1p5180).
* Acetoacetyl-CoA <=> Acetoacetate. Succinyl-CoA + Acetoacetate <=> Succinate + Acetoacetyl-CoA (R00410, EC 2.8.3.5). Catalysed by 3-oxoacid CoA-transferase subunit A: atoD (Mex_1p3124); 3-oxoacid CoA-transferase subunit B: atoA (Mex_1p3125).
* Acetoacetyl-CoA <=> (S)-3-Hydroxybutanoyl-CoA. (S)-3-Hydroxybutanoyl-CoA + NADP+ <=> Acetoacetyl-CoA + NADPH + H+ (R01976, EC 1.1.1.157). Catalysed by 3-hydroxybutyryl-CoA dehydrogenase: hbdA.
* (S)-3-Hydroxybutanoyl-CoA <=> (R)-3-Hydroxybutanoyl-CoA (R03276, EC 5.1.2.3). Catalysed by 3-hydroxyacyl-CoA dehydrogenase / enoyl-CoA hydratase / 3-hydroxybutyryl-CoA epimerase: Mex_1p3452.
* (R)-3-Hydroxybutanoyl-CoA <=> Poly-beta-hydroxybutyrate. n (R)-3-Hydroxybutanoyl-CoA <=> Poly-beta-hydroxybutyrate + n CoA (R04254, EC 2.3.1.304). Catalysed by poly[(R)-3-hydroxyalkanoate] polymerase subunit PhaC: phaC (Mex_1p3304).
* Poly-beta-hydroxybutyrate <=> (R)-3-((R)-3-Hydroxybutanoyloxy)butanoate. Poly-beta-hydroxybutyrate + H2O <=> Poly[(R)-3-hydroxybutanoate]x + (R)-3-((R)-3-Hydroxybutanoyloxy)butanoate (R05118, EC 3.1.1.75). Catalysed by poly(3-hydroxybutyrate) depolymerase: depA (Mex_1p0419), Mex_1p4148, depB (Mex_1p4597).
* Methylmalonate <=> (R)-Methylmalonyl-CoA. Methylmalonate + CoA + ATP <=> (R)-Methylmalonyl-CoA + AMP + Diphosphate (R03383, EC 6.2.1.-). Catalysed by malonyl-CoA/methylmalonyl-CoA synthetase: matB (Mex_1p0644).
* 2,5-Dichloro-4-oxohex-2-enedioate <=> 2,5-Dichloro-carboxymethylenebut-2-en-4-olide. 2,5-Dichloro-carboxymethylenebut-2-en-4-olide + H2O <=> 2,5-Dichloro-4-oxohex-2-enedioate (R06835, EC 3.1.1.45). Catalysed by carboxymethylenebutenolidase: Mex_1p1735.
* Fumarate <=> L-Aspartate. L-Aspartate <=> Fumarate + Ammonia (R00490, EC 4.3.1.1). Catalysed by aspartate ammonia-lyase: aspA (Mex_1p4341).
* L-Glutamate <=> L-Glutamine. L-Glutamine + H2O <=> L-Glutamate + Ammonia (R00256, EC 3.5.1.2, 6.3.5.5). Catalysed by glutaminase: glsA (Mex_1p2377); carbamoyl-phosphate synthase large subunit: carB; carbamoyl-phosphate synthase small subunit: carA; phosphoribosylformylglycinamidine synthase subunit PurQ / glutaminase: purQ.
* L-Glutamate <=> D-Glutamate (R00260, EC 5.1.1.3). Catalysed by glutamate racemase: murI (Mex_1p3428).
* 2-Oxoglutarate <=> L-Glutamate. 2 L-Glutamate + NADP+ <=> L-Glutamine + 2-Oxoglutarate + NADPH + H+ (R00114, EC 1.4.1.13). Catalysed by glutamate synthase (NADPH) large chain: gltB; glutamate synthase (NADPH) small chain: gltD.
* L-Glutamate <=> (S)-1-Pyrroline-5-carboxylate. (S)-1-Pyrroline-5-carboxylate + NAD+ + 2 H2O <=> L-Glutamate + NADH + H+ (R00707, EC 1.2.1.88). Catalysed by RHH-type transcriptional regulator, proline utilization regulon repressor / proline dehydrogenase / delta 1-pyrroline-5-carboxylate dehydrogenase: putA.
* (4R)-4-Hydroxy-2-oxoglutarate <=> L-erythro-4-Hydroxyglutamate. L-erythro-4-Hydroxyglutamate + 2-Oxoglutarate <=> (4R)-4-Hydroxy-2-oxoglutarate + L-Glutamate (R05052, EC 2.6.1.1). Catalysed by aspartate aminotransferase: aatA, Mex_1p2702.
* L-erythro-4-Hydroxyglutamate <=> L-1-Pyrroline-3-hydroxy-5-carboxylate. L-1-Pyrroline-3-hydroxy-5-carboxylate + NAD+ + 2 H2O <=> L-erythro-4-Hydroxyglutamate + NADH + H+ (R04444, EC 1.2.1.88). Catalysed by RHH-type transcriptional regulator, proline utilization regulon repressor / proline dehydrogenase / delta 1-pyrroline-5-carboxylate dehydrogenase: putA.
* L-erythro-4-Hydroxyglutamate <=> L-1-Pyrroline-3-hydroxy-5-carboxylate. L-1-Pyrroline-3-hydroxy-5-carboxylate + NADP+ + 2 H2O <=> L-erythro-4-Hydroxyglutamate + NADPH + H+ (R04445, EC 1.2.1.88). Catalysed by RHH-type transcriptional regulator, proline utilization regulon repressor / proline dehydrogenase / delta 1-pyrroline-5-carboxylate dehydrogenase: putA.
* L-erythro-4-Hydroxyglutamate <=> L-4-Hydroxyglutamate semialdehyde. L-erythro-4-Hydroxyglutamate + NADH + H+ <=> L-4-Hydroxyglutamate semialdehyde + NAD+ + H2O (R05051, EC 1.2.1.88). Catalysed by RHH-type transcriptional regulator, proline utilization regulon repressor / proline dehydrogenase / delta 1-pyrroline-5-carboxylate dehydrogenase: putA.
* (4R)-4-Hydroxy-2-oxoglutarate <=> L-erythro-4-Hydroxyglutamate. D-Aspartate + (4R)-4-Hydroxy-2-oxoglutarate <=> Oxaloacetate + L-erythro-4-Hydroxyglutamate (R05053, EC 2.6.1.21). Catalysed by D-alanine transaminase: Mex_1p0774.
* Glyoxylate <=> Glycolate. Glycolate + Acceptor <=> Glyoxylate + Reduced acceptor (R00476, EC 1.1.99.14). Catalysed by glycolate dehydrogenase FAD-linked subunit: Mex_1p0694; glycolate dehydrogenase FAD-binding subunit: Mex_1p5244; glycolate dehydrogenase iron-sulfur subunit: glcF.
* L-Serine + Glyoxylate <=> Glycine + Hydroxypyruvate. L-Serine + Pyruvate <=> Hydroxypyruvate + L-Alanine (R00585, EC 2.6.1.51). Catalysed by alanine-glyoxylate transaminase / serine-glyoxylate transaminase / serine-pyruvate transaminase: sga.
* Pyridoxine <=> Pyridoxine phosphate. ATP + Pyridoxine <=> ADP + Pyridoxine phosphate (R01909, EC 2.7.1.35). Catalysed by pyridoxine kinase: pdxY (Mex_1p2863).
* Hydroxypyruvate <=> 2-Hydroxy-3-oxopropanoate (R01394, EC 5.3.1.22). Catalysed by hydroxypyruvate isomerase: hyi (Mex_1p4594).
* Glycine <=> L-2-Amino-3-oxobutanoic acid. Acetyl-CoA + Glycine <=> CoA + L-2-Amino-3-oxobutanoic acid (R00371, EC 2.3.1.29). Catalysed by glycine C-acetyltransferase: Mex_1p0374.
* Glycine <=> L-Threonine. L-Threonine <=> Glycine + Acetaldehyde (R00751, EC 4.1.2.48). Catalysed by threonine aldolase: ltaE (Mex_1p3334), Mex_1p5100.
* alpha-Aminopropiononitrile <=> Alanine. alpha-Aminopropiononitrile + 2 H2O <=> Alanine + Ammonia (R03542, EC 3.5.5.1). Catalysed by nitrilase: Mex_1p0252, Mex_1p0929, Mex_2p1117, Mex_2p1120.
* gamma-Amino-gamma-cyanobutanoate <=> Glutamate. gamma-Amino-gamma-cyanobutanoate + 2 H2O <=> Glutamate + Ammonia (R01887, EC 3.5.5.1). Catalysed by nitrilase: Mex_1p0252, Mex_1p0929, Mex_2p1117, Mex_2p1120.
* Acetate <=> Acetyl adenylate. ATP + Acetate <=> Diphosphate + Acetyl adenylate (R00316, EC 6.2.1.1). Catalysed by acetyl-CoA synthetase: acs, Mex_1p4877.
* Acetyl adenylate <=> Acetyl-CoA. Acetyl adenylate + CoA <=> AMP + Acetyl-CoA (R00236, EC 6.2.1.1). Catalysed by acetyl-CoA synthetase: acs, Mex_1p4877.
* Acetaldehyde <=> Acetate. Acetaldehyde + NAD+ + H2O <=> Acetate + NADH + H+ (R00710, EC 1.2.1.3). Catalysed by alcohol / (R,R)-butanediol / aldehyde dehydrogenase: adh (Mex_1p3748).
* Acetaldehyde <=> Acetate. Acetaldehyde + NADP+ + H2O <=> Acetate + NADPH + H+ (R00711, EC 1.2.1.-). Catalysed by aldehyde dehydrogenase: aldA (Mex_1p3652).
* alpha-D-Ribose 1,2-cyclic phosphate 5-phosphate <=> D-Ribose 1,5-bisphosphate. alpha-D-Ribose 1,2-cyclic phosphate 5-phosphate + H2O <=> D-Ribose 1,5-bisphosphate (R10205, EC 3.1.4.55). Catalysed by phosphoribosyl 1,2-cyclic phosphate phosphodiesterase: Mex_1p4576.
* (S)-Lactate <=> Lactoyl-CoA. Lactoyl-CoA + Propanoate <=> (S)-Lactate + Propanoyl-CoA (R01449, EC 2.8.3.1). Catalysed by propionate CoA-transferase: Mex_1p2054.
* Acetyl phosphate <=> Acetate. Acetyl phosphate + H2O <=> Acetate + Orthophosphate (R00317, EC 3.6.1.7). Catalysed by acylphosphatase: acyP (Mex_1p3206).
* Pyruvate <=> Acetyl-CoA. Pyruvate + CoA + NAD+ <=> Acetyl-CoA + CO2 + NADH + H+ (R00209, EC 1.2.1.104). Catalysed by pyruvate dehydrogenase E1 component subunit alpha: pdhA (Mex_1p2986); pyruvate dehydrogenase E1 component subunit beta: pdhB (Mex_1p2987); dihydrolipoyl dehydrogenase: lpd, Mex_1p4470; pyruvate dehydrogenase E2 component (dihydrolipoyllysine-residue acetyltransferase): pdhC (Mex_1p2989).
* Pyruvate <=> (R)-Lactate. (R)-Lactate + NAD+ <=> Pyruvate + NADH + H+ (R00704, EC 1.1.1.28). Catalysed by D-lactate dehydrogenase: ldhA (Mex_1p4794).
* Pyruvate <=> L-Cysteine. L-Cysteine + H2O <=> Hydrogen sulfide + Pyruvate + Ammonia (R00782, EC 4.4.1.13). Catalysed by cysteine-S-conjugate beta-lyase: metC.
* L-Cystine <=> Thiocysteine. L-Cystine + H2O <=> Pyruvate + Ammonia + Thiocysteine (R02408, EC 4.4.1.13). Catalysed by cysteine-S-conjugate beta-lyase: metC.
* L-Cysteate <=> 3-Sulfopyruvate. L-Cysteate + 2-Oxoglutarate <=> 3-Sulfopyruvate + L-Glutamate (R02433, EC 2.6.1.1). Catalysed by aspartate aminotransferase: aatA, Mex_1p2702.
* L-Cysteate <=> Pyruvate. L-Cysteate + H2O <=> Pyruvate + HSO3- + Ammonia (R07634, EC 4.4.1.25). Catalysed by L-cysteate sulfo-lyase: dcyD (Mex_1p2360).
* Pyruvate <=> D-Alanine. D-Alanine + 2-Oxoglutarate <=> Pyruvate + D-Glutamate (R01148, EC 2.6.1.21). Catalysed by D-alanine transaminase: Mex_1p0774.
* D-Alanine <=> D-Alanyl-D-alanine. ATP + 2 D-Alanine <=> ADP + Orthophosphate + D-Alanyl-D-alanine (R01150, EC 6.3.2.4). Catalysed by D-alanine-D-alanine ligase: ddlB (Mex_1p3151).
* Pyruvate <=> D-Alanine. D-Amino acid + Pyruvate <=> 2-Oxo acid + D-Alanine (R01344, EC 2.6.1.21). Catalysed by D-alanine transaminase: Mex_1p0774.
* Pyruvate <=> Mercaptopyruvate. Mercaptopyruvate + Thioredoxin <=> Hydrogen sulfide + Pyruvate + Thioredoxin disulfide (R03105, EC 2.8.1.2). Catalysed by thiosulfate/3-mercaptopyruvate sulfurtransferase: sseA (Mex_1p2537).
* Pyruvate <=> Acetate. Pyruvate + Ubiquinone + H2O <=> Acetate + Ubiquinol + CO2 (R03145, EC 1.2.5.1). Catalysed by pyruvate dehydrogenase (quinone): poxB (Mex_1p1455).
* 3-Sulfinylpyruvate <=> 3-Sulfino-L-alanine. 3-Sulfino-L-alanine + 2-Oxoglutarate <=> 3-Sulfinylpyruvate + L-Glutamate (R02619, EC 2.6.1.1). Catalysed by aspartate aminotransferase: aatA, Mex_1p2702.
* L-Cysteine + [Enzyme]-cysteine <=> [Enzyme]-S-sulfanylcysteine. [Enzyme]-cysteine + L-Cysteine <=> [Enzyme]-S-sulfanylcysteine + L-Alanine (R07460, EC 2.8.1.7). Catalysed by cysteine desulfurase: iscS (Mex_1p4360).
* Mercaptopyruvate <=> L-Cysteine. L-Cysteine + 2-Oxoglutarate <=> Mercaptopyruvate + Glutamate (R00896, EC 2.6.1.1). Catalysed by aspartate aminotransferase: aatA, Mex_1p2702.
* Phosphoenolpyruvate <=> Pyruvate. Nucleoside triphosphate + Pyruvate <=> NDP + Phosphoenolpyruvate (R02320, EC 2.7.1.40). Catalysed by pyruvate kinase: pyk.
* Oxaloacetate <=> L-Aspartate. L-Aspartate + H2O + Oxygen <=> Oxaloacetate + Ammonia + Hydrogen peroxide (R00357, EC 1.4.3.16). Catalysed by L-aspartate oxidase: Mex_1p2836.
* Glyoxylate <=> Glycolate. Glycolate + NAD+ <=> Glyoxylate + NADH + H+ (R00717, EC 1.1.1.26, 1.1.1.29). Catalysed by glyoxylate reductase: Mex_1p0336; glycerate dehydrogenase: hprA.
* 2-Oxoglutarate <=> Succinyl-CoA. 2-Oxoglutarate + CoA + NAD+ <=> Succinyl-CoA + CO2 + NADH + H+ (R08549, EC 1.2.1.105). Catalysed by 2-oxoglutarate dehydrogenase E1 component: sucA; dihydrolipoyl dehydrogenase: lpd, Mex_1p4470; 2-oxoglutarate dehydrogenase E2 component (dihydrolipoamide succinyltransferase): sucB.
* D-Glutamate <=> D-Glutamine. D-Glutamine + H2O <=> D-Glutamate + Ammonia (R01579, EC 3.5.1.2). Catalysed by glutaminase: glsA; phosphoribosylformylglycinamidine synthase subunit PurQ / glutaminase: purQ.
* Long-chain acyl-[acyl-carrier protein] <=> 5'-Methylthioadenosine. Acyl-[acyl-carrier protein] + S-Adenosyl-L-methionine <=> Acyl-carrier protein + 5'-Methylthioadenosine + N-Acyl-L-homoserine lactone (R08940, EC 2.3.1.184). Catalysed by acyl homoserine lactone synthase: tslI (Mex_p10049).
* 2-Hydroxy-2,4-pentadienoate <=> 2-Hydroxy-6-oxonona-2,4-diene-1,9-dioate. 2-Hydroxy-2,4-pentadienoate + Succinate <=> 2-Hydroxy-6-oxonona-2,4-diene-1,9-dioate + H2O (R02603, EC 3.7.1.14). Catalysed by 2-hydroxy-6-oxonona-2,4-dienedioate hydrolase: Mex_1p4191.
* 2-Hydroxy-6-oxoocta-2,4,7-trienoate <=> 3-Vinylcatechol. 3-Vinylcatechol + Oxygen <=> 2-Hydroxy-6-oxoocta-2,4,7-trienoate (R05404, EC 1.13.11.2). Catalysed by catechol 2,3-dioxygenase: Mex_1p4449.
* 2-Methylpropanoyl-CoA <=> 2-Methylprop-2-enoyl-CoA. 2-Methylpropanoyl-CoA + Acceptor <=> 2-Methylprop-2-enoyl-CoA + Reduced acceptor (R02661, EC 1.3.8.7). Catalysed by acyl-CoA dehydrogenase: acd.
* 2-Methylprop-2-enoyl-CoA <=> (S)-3-Hydroxyisobutyryl-CoA. 2-Methylprop-2-enoyl-CoA + H2O <=> (S)-3-Hydroxyisobutyryl-CoA (R04224, EC 4.2.1.17). Catalysed by 3-hydroxyacyl-CoA dehydrogenase / enoyl-CoA hydratase / 3-hydroxybutyryl-CoA epimerase: Mex_1p3452.
* D-Phenylalanine <=> Phenylpyruvate. D-Phenylalanine + 2-Oxoglutarate <=> Phenylpyruvate + D-Glutamate (R01582, EC 2.6.1.21). Catalysed by D-alanine transaminase: Mex_1p0774.
* 2-Phenylacetamide <=> Phenylacetic acid. 2-Phenylacetamide + H2O <=> Phenylacetic acid + Ammonia (R02540, EC 3.5.1.4). Catalysed by amidase: Mex_1p1164.
* 3-Fumarylpyruvate <=> Fumarate + Pyruvate. 3-Fumarylpyruvate + H2O <=> Fumarate + Pyruvate (R01085, EC 3.7.1.20). Catalysed by fumarylpyruvate hydrolase: Mex_1p3706.
* L-Phenylalanine <=> N-Acetyl-L-phenylalanine. Acetyl-CoA + L-Phenylalanine <=> CoA + N-Acetyl-L-phenylalanine (R00693, EC 2.3.1.53). Catalysed by L-phenylalanine/L-methionine N-acetyltransferase: Mex_1p4137.
* L-Phenylalanine <=> 2-Phenylacetamide. L-Phenylalanine + Oxygen <=> 2-Phenylacetamide + CO2 (R00698, EC 1.11.1.21). Catalysed by catalase-peroxidase: katG (Mex_2p1021).
* Mandelonitrile <=> Prunasin. Prunasin + H2O <=> Mandelonitrile + D-Glucose (R02558, EC 3.2.1.21). Catalysed by beta-glucosidase: Mex_1p2480.
* Prunasin <=> Amygdalin. Prunasin + D-Glucose <=> Amygdalin + H2O (R02985, EC 3.2.1.21). Catalysed by beta-glucosidase: Mex_1p2480.
* Quercetin <=> Isoquercitrin. Isoquercitrin + H2O <=> Quercetin + beta-D-Glucose (R13065, EC 3.2.1.21). Catalysed by beta-glucosidase: Mex_1p2480.
* 4-Coumaryl alcohol <=> p-Hydroxyphenyl lignin (R04007, EC 1.11.1.21). Catalysed by catalase-peroxidase: katG.
* Coniferyl alcohol <=> Guaiacyl lignin (R02596, EC 1.11.1.21). Catalysed by catalase-peroxidase: katG.
* Sinapyl alcohol <=> Syringyl lignin (R03919, EC 1.11.1.21). Catalysed by catalase-peroxidase: katG.
* Itaconate <=> Itaconyl-CoA. ATP + Itaconate + CoA <=> ADP + Orthophosphate + Itaconyl-CoA (R02404, EC 6.2.1.5). Catalysed by succinyl-CoA synthetase alpha subunit: sucD; succinyl-CoA synthetase beta subunit: sucC.
* GTP <=> GMP. GTP + H2O <=> GMP + Diphosphate (R00426, EC 3.6.1.9). Catalysed by nucleoside triphosphate diphosphatase: mazG.
* GTP <=> Guanosine 3'-diphosphate 5'-triphosphate. ATP + GTP <=> AMP + Guanosine 3'-diphosphate 5'-triphosphate (R00429, EC 2.7.6.5). Catalysed by GTP diphosphokinase / guanosine-3',5'-bis(diphosphate) 3'-diphosphatase: relA (Mex_1p3408).
* Guanosine 3'-diphosphate 5'-triphosphate <=> Guanosine 3',5'-bis(diphosphate). Guanosine 3'-diphosphate 5'-triphosphate + H2O <=> Guanosine 3',5'-bis(diphosphate) + Orthophosphate (R03409, EC 3.6.1.11, 3.6.1.40). Catalysed by exopolyphosphatase / guanosine-5'-triphosphate,3'-diphosphate pyrophosphatase: Mex_1p2050, Mex_1p3662.
* Guanosine 3',5'-bis(diphosphate) <=> GDP. Guanosine 3',5'-bis(diphosphate) + H2O <=> GDP + Diphosphate (R00336, EC 3.1.7.2). Catalysed by GTP diphosphokinase / guanosine-3',5'-bis(diphosphate) 3'-diphosphatase: relA.
* GDP <=> GTP. GTP + Pyruvate <=> GDP + Phosphoenolpyruvate (R00430, EC 2.7.1.40). Catalysed by pyruvate kinase: pyk.
* GTP <=> 3',5'-Cyclic GMP. GTP <=> 3',5'-Cyclic GMP + Diphosphate (R00434, EC 4.6.1.1). Catalysed by adenylate cyclase: Mex_1p0431, cyaA (Mex_1p3294), Mex_1p3400, Mex_1p5234.
* Guanine <=> GMP. GMP + Diphosphate <=> Guanine + 5-Phospho-alpha-D-ribose 1-diphosphate (R01229, EC 2.4.2.8). Catalysed by hypoxanthine phosphoribosyltransferase: hpt (Mex_1p3063).
* Xanthine <=> Xanthosine 5'-phosphate. Xanthosine 5'-phosphate + Diphosphate <=> Xanthine + 5-Phospho-alpha-D-ribose 1-diphosphate (R02142, EC 2.4.2.8). Catalysed by hypoxanthine phosphoribosyltransferase: hpt.
* Xanthosine 5'-phosphate <=> Xanthosine. Xanthosine 5'-phosphate + H2O <=> Xanthosine + Orthophosphate (R02719, EC 3.1.3.5). Catalysed by 5'/3'-nucleotidase: surE; 5'-nucleotidase / UDP-sugar diphosphatase: Mex_1p1365.
* Xanthosine <=> Xanthine. Xanthosine + Orthophosphate <=> Xanthine + alpha-D-Ribose 1-phosphate (R02297, EC 2.4.2.1). Catalysed by purine-nucleoside phosphorylase: xapA.
* dGTP <=> dGMP. dGTP + H2O <=> dGMP + Diphosphate (R01855, EC 3.6.1.-). Catalysed by XTP/dITP diphosphohydrolase: Mex_1p0318.
* dGTP <=> Deoxyguanosine. dGTP + H2O <=> Deoxyguanosine + Triphosphate (R01856, EC 3.1.5.1). Catalysed by dGTPase: Mex_1p2596, dgt (Mex_1p3621).
* Deoxyguanosine <=> dGMP. dGMP + H2O <=> Deoxyguanosine + Orthophosphate (R01968, EC 3.1.3.5, 3.1.3.89). Catalysed by 5'/3'-nucleotidase: surE; 5'-nucleotidase: Mex_1p4703; 5'-nucleotidase / UDP-sugar diphosphatase: Mex_1p1365.
* Deoxyguanosine <=> Guanine. Deoxyguanosine + Orthophosphate <=> Guanine + 2-Deoxy-D-ribose 1-phosphate (R01969, EC 2.4.2.1). Catalysed by purine-nucleoside phosphorylase: xapA.
* Dihydrofolate <=> Folate. Dihydrofolate + NAD+ <=> Folate + NADH + H+ (R02235, EC 1.5.1.3). Catalysed by dihydrofolate reductase: dfrA.
* Folate <=> Tetrahydrofolate. Tetrahydrofolate + 2 NAD+ <=> Folate + 2 NADH + 2 H+ (R00937, EC 1.5.1.3). Catalysed by dihydrofolate reductase: dfrA.
* Folinic acid <=> 5,10-Methenyltetrahydrofolate. ATP + Folinic acid + H+ <=> ADP + Orthophosphate + 5,10-Methenyltetrahydrofolate (R02301, EC 6.3.3.2). Catalysed by 5-formyltetrahydrofolate cyclo-ligase: Mex_1p2364, Mex_1p3770.
* Tetrahydrofolate <=> 10-Formyltetrahydrofolate. L-Methionyl-tRNA + 10-Formyltetrahydrofolate <=> Tetrahydrofolate + N-Formylmethionyl-tRNA (R03940, EC 2.1.2.9). Catalysed by methionyl-tRNA formyltransferase: Mex_1p0830, fmt (Mex_1p1529), Mex_1p2507.
* Tetrahydrofolate <=> 5,10-Methenyltetrahydrofolate. 5'-Phosphoribosylglycinamide + 5,10-Methenyltetrahydrofolate + H2O <=> 5'-Phosphoribosyl-N-formylglycinamide + Tetrahydrofolate (R04326, EC 2.1.2.2). Catalysed by phosphoribosylglycinamide formyltransferase 1: purN.
* Folate <=> Tetrahydrofolate. Tetrahydrofolate + 2 NADP+ <=> Folate + 2 NADPH + 2 H+ (R00940, EC 1.5.1.3). Catalysed by dihydrofolate reductase: dfrA.
* Dihydrofolate <=> Folate. Dihydrofolate + NADP+ <=> Folate + NADPH + H+ (R02236, EC 1.5.1.3). Catalysed by dihydrofolate reductase: dfrA.
* L-Methionine <=> Methanethiol. O-Acetyl-L-homoserine + Methanethiol <=> L-Methionine + Acetate (R00651, EC 2.5.1.49). Catalysed by O-acetylhomoserine (thiol)-lyase: metY (Mex_1p2508), metY (Mex_1p3362), metY (Mex_1p3547), metY (Mex_1p5055).
* Thiosulfate <=> Sulfite. Thiosulfate + Cyanide ion <=> Sulfite + Thiocyanate (R01931, EC 2.8.1.1). Catalysed by thiosulfate/3-mercaptopyruvate sulfurtransferase: sseA.
* AMP <=> Adenine. AMP + H2O <=> Adenine + D-Ribose 5-phosphate (R00182, EC 3.2.2.4). Catalysed by AMP nucleosidase: amn (Mex_1p0535).
* Adenosine <=> Adenine. Adenosine + Orthophosphate <=> Adenine + alpha-D-Ribose 1-phosphate (R01561, EC 2.4.2.1). Catalysed by purine-nucleoside phosphorylase: xapA; purine-nucleoside/S-methyl-5'-thioadenosine phosphorylase / adenosine deaminase: Mex_1p3089.
* AMP <=> Adenine. AMP + Diphosphate <=> Adenine + 5-Phospho-alpha-D-ribose 1-diphosphate (R00190, EC 2.4.2.7). Catalysed by adenine phosphoribosyltransferase: apt (Mex_1p0425).
* ATP <=> AMP. ATP + H2O <=> AMP + Diphosphate (R00087, EC 3.6.1.9). Catalysed by nucleoside triphosphate diphosphatase: mazG.
* ATP <=> 3',5'-Cyclic AMP. ATP <=> 3',5'-Cyclic AMP + Diphosphate (R00089, EC 4.6.1.1). Catalysed by adenylate cyclase: Mex_1p0431, cyaA, Mex_1p3400, Mex_1p5234.
* dATP <=> dADP. dATP + Pyruvate <=> dADP + Phosphoenolpyruvate (R01138, EC 2.7.1.40). Catalysed by pyruvate kinase: pyk.
* dADP <=> dAMP. ATP + dAMP <=> ADP + dADP (R01547, EC 2.7.4.3). Catalysed by adenylate kinase: adk, Mex_2p0990.
* dAMP <=> Deoxyadenosine. dAMP + H2O <=> Deoxyadenosine + Orthophosphate (R02088, EC 3.1.3.5, 3.1.3.89). Catalysed by 5'/3'-nucleotidase: surE; 5'-nucleotidase: Mex_1p4703; 5'-nucleotidase / UDP-sugar diphosphatase: Mex_1p1365.
* Deoxyadenosine <=> Adenine. Deoxyadenosine + Orthophosphate <=> Adenine + 2-Deoxy-D-ribose 1-phosphate (R02557, EC 2.4.2.1). Catalysed by purine-nucleoside phosphorylase: xapA.
* Sulfite <=> Sulfate. Sulfite + Oxygen + H2O <=> Sulfate + Hydrogen peroxide (R00533, EC 1.8.3.1). Catalysed by sulfite oxidase: Mex_1p1227.
* Dimethyl sulfone <=> Methanesulfonic acid. Dimethyl sulfone + 2 Reduced FMN + 2 Oxygen <=> Methanesulfonic acid + Formaldehyde + 2 FMN + 2 H2O (R10203, EC 1.14.14.35). Catalysed by dimethylsulfone monooxygenase: Mex_1p3920.
* Methanesulfonic acid <=> Sulfite. Methanesulfonic acid + Reduced FMN + Oxygen <=> FMN + Sulfite + H2O + Formaldehyde (R10206, EC 1.14.14.34, 1.14.14.5). Catalysed by FMN reductase: ssuE (Mex_1p3632); alkanesulfonate monooxygenase: Mex_1p0947, ssuD (Mex_1p3561), ssuD (Mex_1p3637).
* L-Methionine <=> L-Methionine S-oxide. L-Methionine + Thioredoxin disulfide + H2O <=> L-Methionine S-oxide + Thioredoxin (R02025, EC 1.8.4.14). Catalysed by L-methionine (R)-S-oxide reductase: Mex_1p3886.
* Cob(I)yrinate a,c diamide <=> Adenosyl cobyrinate a,c diamide. Cob(I)yrinate a,c diamide + ATP <=> Adenosyl cobyrinate a,c diamide + Triphosphate (R05220, EC 2.5.1.17). Catalysed by cob(I)alamin adenosyltransferase: meaD; cob(I)alamin adenosyltransferase: btuR.
* Phytyl diphosphate <=> Geranylgeranyl diphosphate. Geranylgeranyl diphosphate + 3 H+ + 3 NADPH <=> Phytyl diphosphate + 3 NADP+ (R02063, EC 1.3.1.83). Catalysed by geranylgeranyl diphosphate/geranylgeranyl-bacteriochlorophyllide a reductase: bchP (Mex_1p5279).
* 1-(5'-Phosphoribosyl)-5-amino-4-imidazolecarboxamide <=> 5-Amino-4-imidazolecarboxyamide. 1-(5'-Phosphoribosyl)-5-amino-4-imidazolecarboxamide + Diphosphate <=> 5-Amino-4-imidazolecarboxyamide + 5-Phospho-alpha-D-ribose 1-diphosphate (R04378, EC 2.4.2.7). Catalysed by adenine phosphoribosyltransferase: apt.
* Hypoxanthine <=> Adenine. Adenine + H2O <=> Hypoxanthine + Ammonia (R01244, EC 3.5.4.2). Catalysed by adenine deaminase: ade (Mex_1p3660).
* Hypoxanthine <=> Deoxyinosine. Deoxyinosine + Orthophosphate <=> Hypoxanthine + 2-Deoxy-D-ribose 1-phosphate (R02748, EC 2.4.2.1). Catalysed by purine-nucleoside phosphorylase: xapA.
* IMP <=> Hypoxanthine. IMP + Diphosphate <=> Hypoxanthine + 5-Phospho-alpha-D-ribose 1-diphosphate (R01132, EC 2.4.2.8). Catalysed by hypoxanthine phosphoribosyltransferase: hpt.
* all-trans-Neurosporene <=> Chloroxanthin. all-trans-Neurosporene + H2O <=> Chloroxanthin (R07532, EC 4.2.1.131). Catalysed by carotenoid 1,2-hydratase: Mex_1p2922.
* Chloroxanthin <=> 3,4-Dihydrospheroidene. Chloroxanthin + S-Adenosyl-L-methionine <=> 3,4-Dihydrospheroidene + S-Adenosyl-L-homocysteine (R07533, EC 2.1.1.210). Catalysed by demethylspheroidene O-methyltransferase: crtF.
* Chloroxanthin <=> Demethylspheroidene (R07534, EC 1.3.99.27). Catalysed by 1-hydroxycarotenoid 3,4-desaturase: Mex_1p2923.
* Demethylspheroidene <=> Spheroidene. Demethylspheroidene + S-Adenosyl-L-methionine <=> Spheroidene + S-Adenosyl-L-homocysteine (R07535, EC 2.1.1.210). Catalysed by demethylspheroidene O-methyltransferase: crtF.
* Spheroidene <=> Hydroxyspheroidene. Spheroidene + H2O <=> Hydroxyspheroidene (R07536, EC 4.2.1.131). Catalysed by carotenoid 1,2-hydratase: Mex_1p2922.
* Spheroidenone <=> Hydroxyspheroidenone. Spheroidenone + H2O <=> Hydroxyspheroidenone (R07539, EC 4.2.1.131). Catalysed by carotenoid 1,2-hydratase: Mex_1p2922.
* Dimethylallyl diphosphate <=> tRNA containing 6-isopentenyladenosine. Dimethylallyl diphosphate + tRNA adenine <=> Diphosphate + tRNA containing 6-isopentenyladenosine (R01122, EC 2.5.1.75). Catalysed by tRNA dimethylallyltransferase: miaA (Mex_1p2847).
* D-Fructose <=> D-Fructose 6-phosphate. ATP + D-Fructose <=> ADP + D-Fructose 6-phosphate (R00760, EC 2.7.1.4). Catalysed by fructokinase: Mex_1p2325.
* D-Fructose 1-phosphate <=> Glycerone phosphate. D-Fructose 1-phosphate <=> Glycerone phosphate + D-Glyceraldehyde (R02568, EC 4.1.2.13). Catalysed by fructose-bisphosphate aldolase, class II: cbbA.
* D-Mannose <=> D-Mannose 6-phosphate. Protein N(pi)-phospho-L-histidine + D-Mannose <=> Protein histidine + D-Mannose 6-phosphate (R02630, EC 2.7.1.191). Catalysed by mannose PTS system EIIA component: Mex_1p1020.
* alpha-D-Glucose <=> beta-D-Glucose (R01602, EC 5.1.3.3). Catalysed by aldose 1-epimerase: galM.
* beta-D-Glucose <=> beta-D-Glucose 6-phosphate. ATP + beta-D-Glucose <=> ADP + beta-D-Glucose 6-phosphate (R01600, EC 2.7.1.2). Catalysed by glucokinase: Mex_1p4840.
* alpha-D-Glucose <=> Dextrin. Dextrin + H2O <=> D-Glucose + Dextrin (R01791, EC 3.2.1.3). Catalysed by glucoamylase: Mex_1p1858.
* CTP <=> CMP. CTP + H2O <=> CMP + Diphosphate (R00515, EC 3.6.1.9, 3.6.1.-). Catalysed by nucleoside triphosphate diphosphatase: mazG; nucleoside triphosphate pyrophosphatase: Mex_1p1382, Mex_1p2817.
* CMP <=> Cytidine. CMP + H2O <=> Cytidine + Orthophosphate (R00511, EC 3.1.3.5). Catalysed by 5'/3'-nucleotidase: surE; 5'-nucleotidase / UDP-sugar diphosphatase: Mex_1p1365.
* Cytidine <=> Uridine. Cytidine + H2O <=> Uridine + Ammonia (R01878, EC 3.5.4.5). Catalysed by cytidine deaminase: cdd (Mex_1p3171).
* Uracil <=> Cytosine. Cytosine + H2O <=> Uracil + Ammonia (R00974, EC 3.5.4.1). Catalysed by cytosine/creatinine deaminase: Mex_1p1649.
* CDP <=> CMP. ATP + CMP <=> ADP + CDP (R00512, EC 2.7.4.25). Catalysed by CMP/dCMP kinase: cmk (Mex_1p2119).
* dCTP <=> dUTP. dCTP + H2O <=> dUTP + Ammonia (R02325, EC 3.5.4.13). Catalysed by dCTP deaminase: dcd (Mex_1p0286), Mex_2p0327.
* dUDP <=> dUMP. ATP + dUMP <=> ADP + dUDP (R02098, EC 2.7.4.9). Catalysed by dTMP kinase: tmk, Mex_2p0607.
* L-Lysine <=> (3S)-3,6-Diaminohexanoate (R00461, EC 5.4.3.2). Catalysed by lysine 2,3-aminomutase: Mex_1p3211.
* D-Lysine <=> 6-Amino-2-oxohexanoate. D-Lysine + 2-Oxo acid <=> 6-Amino-2-oxohexanoate + D-Amino acid (R02851, EC 2.6.1.21). Catalysed by D-alanine transaminase: Mex_1p0774.
* L-Serine <=> Dehydroalanine. L-Serine <=> Dehydroalanine + H2O (R00590, EC 4.3.1.17). Catalysed by L-serine dehydratase: sdaB.
* L-Serine <=> 5,10-Methylenetetrahydromethanopterin. L-Serine + 5,6,7,8-Tetrahydromethanopterin <=> 5,10-Methylenetetrahydromethanopterin + Glycine + H2O (R09099, EC 2.1.2.1). Catalysed by glycine hydroxymethyltransferase: glyA.
* N-Acetyl-D-glucosamine <=> N-Acetyl-alpha-D-glucosamine 1-phosphate. N-Acetyl-D-glucosamine + ATP <=> N-Acetyl-alpha-D-glucosamine 1-phosphate + ADP (R08968, EC 2.7.1.162, 2.7.1.-). Catalysed by N-acetylmuramate 1-kinase: Mex_1p4874.
* Chitobiose <=> N-Acetyl-D-glucosamine. Chitobiose + H2O <=> 2 N-Acetyl-D-glucosamine (R00022, EC 3.2.1.52). Catalysed by beta-N-acetylhexosaminidase: Mex_1p3626.
* Uroporphyrinogen I <=> Coproporphyrinogen I. Uroporphyrinogen I <=> Coproporphyrinogen I + 4 CO2 (R04972, EC 4.1.1.37). Catalysed by uroporphyrinogen decarboxylase: hemE.
* Protoporphyrin <=> Magnesium protoporphyrin. ATP + Protoporphyrin + Magnesium cation + H2O <=> ADP + Orthophosphate + Magnesium protoporphyrin + 2 H+ (R03877, EC 6.6.1.1). Catalysed by magnesium chelatase subunit H: bchH (Mex_1p5271); magnesium chelatase subunit D: bchD (Mex_1p3217); magnesium chelatase subunit I: bchI (Mex_1p2470).
* Magnesium protoporphyrin <=> Magnesium protoporphyrin monomethyl ester. S-Adenosyl-L-methionine + Magnesium protoporphyrin <=> S-Adenosyl-L-homocysteine + Magnesium protoporphyrin monomethyl ester (R04237, EC 2.1.1.11). Catalysed by magnesium-protoporphyrin O-methyltransferase: bchM (Mex_1p5269).
* Links NADPH + Magnesium protoporphyrin monomethyl ester and NADP+ + Divinylprotochlorophyllide. Magnesium protoporphyrin monomethyl ester + 3 NADPH + 3 H+ + 3 Oxygen <=> Divinylprotochlorophyllide + 3 NADP+ + 5 H2O (R10068, EC 1.14.13.81). Catalysed by magnesium-protoporphyrin IX monomethyl ester (oxidative) cyclase: acsF (Mex_1p5263).
* Chlorophyllide <=> Chlorophyll a. Chlorophyllide + Phytyl diphosphate <=> Chlorophyll a + Diphosphate (R06284, EC 2.5.1.62). Catalysed by chlorophyll/bacteriochlorophyll a synthase: bchG (Mex_1p5277).
* Protochlorophyllide <=> Chlorophyllide. Chlorophyllide + Oxidized ferredoxin + 2 ADP + 2 Orthophosphate <=> Protochlorophyllide + Reduced ferredoxin + 2 ATP + 2 H2O (R06282, EC 1.3.7.7). Catalysed by light-independent protochlorophyllide reductase subunit L: bchL (Mex_1p5270); light-independent protochlorophyllide reductase subunit N: bchN (Mex_1p5273); light-independent protochlorophyllide reductase subunit B: bchB (Mex_1p5272).
* Heme <=> Heme O. Heme + H2O + trans,trans-Farnesyl diphosphate <=> Heme O + Diphosphate (R07411, EC 2.5.1.141). Catalysed by heme o synthase: coxE (Mex_1p3472).
* Heme O <=> Heme A. Heme O + H2O + 2 Acceptor <=> Heme A + 2 Reduced acceptor (R07412, EC 1.17.99.9). Catalysed by heme a synthase: Mex_1p1500.
* Hydroxyproline <=> L-1-Pyrroline-3-hydroxy-5-carboxylate. Hydroxyproline + NAD+ <=> L-1-Pyrroline-3-hydroxy-5-carboxylate + NADH + H+ (R03291, EC 1.5.1.2). Catalysed by pyrroline-5-carboxylate reductase: proC.
